A KEGG organism pathway
Organism: Listeria monocytogenes EGD (serotype 1/2a) (Prokaryotes > Bacteria > Bacilli > Listeria)
Genes are placed on KEGG's reference pathway by orthology. The organism may not use every step.

## Interactions and regulation (reference wiring, genes placed by orthology)
  Orthophosphate is linked to phoR (relation type not given).
  phoR activates phoP by phosphorylation.
  Potassium cation activates LMON_2702 [kdpD].
  LMON_2702 [kdpD] activates LMON_2701 [kdpE] by phosphorylation.
  LMON_2701 [kdpE] induces expression of kdpA, kdpB and kdpC.
  Bacitracin/Ramoplanin A2/Vancomycin is linked to LMON_1031 [liaS] (relation type not given).
  LMON_1031 [liaS] activates LMON_1032 [liaR] by phosphorylation.
  LMON_1032 [liaR] induces expression of LMON_1031 [liaS] and LMON_1032 [liaR].
  Oxygen is linked to resE (relation type not given).
  resE activates resD by phosphorylation.
  resD induces expression of ctaA.
  LMON_0290 [vicK] activates LMON_0289 [vicR] by phosphorylation.
  LMON_1807 [braS] activates LMON_1811 [braR] by phosphorylation.
  LMON_1811 [braR] induces expression of LMON_1814 [bceA]/LMON_2188 [bceA] and LMON_1812 [bceB]/LMON_2189 [bceB].
  cheA activates cheY and LMON_0694 [cheV] by phosphorylation.
  LMON_1071 [vanSB] activates LMON_1070 [vanRB] by phosphorylation.
  LMON_1070 [vanRB] induces expression of LMON_1923 [vanY].
  lisK activates lisR by phosphorylation.
  LMON_0051 [agrC] activates LMON_0052 [agrA] by phosphorylation.
  LMON_2082 [yesM] activates LMON_2081 [yesN] by phosphorylation.

## Genes
  LMON_1983: NAD-dependent malic enzyme [K00027; EC 1.1.1.38]
  cydA (LMON_2740): cytochrome bd ubiquinol oxidase subunit I [K00425; EC 7.1.1.7]
  cydB (LMON_2739): cytochrome bd ubiquinol oxidase subunit II [K00426; EC 7.1.1.7]
  LMON_0688: chemotaxis protein methyltransferase CheR [K00575; EC 2.1.1.80]
  LMON_1477: 3-ketoacyl-CoA thiolase @ Acetyl-CoA acetyltransferase [K00626; EC 2.3.1.9]
  kdpA (LMON_2705): potassium-transporting ATPase potassium-binding subunit [K01546]
  kdpB (LMON_2704): potassium-transporting ATPase ATP-binding subunit [K01547; EC 7.2.2.6]
  kdpC (LMON_2703): potassium-transporting ATPase KdpC subunit [K01548]
  LMON_2551: UDP-N-acetylglucosamine 2-epimerase [K01791; EC 5.1.3.14]
  glnA (LMON_1361): Glutamine synthetase type I [K01915; EC 6.3.1.2]
  LMON_2511: Phosphate ABC transporter, periplasmic phosphate-binding protein PstS (TC 3.A.1.7.1) [K02040]
  ctaA (LMON_2128): Heme A synthase, cytochrome oxidase biogenesis protein Cox15-CtaA [K02259; EC 1.17.99.9]
  dnaA (LMON_0001): Chromosomal replication initiator protein DnaA [K02313]
  flaA (LMON_0695): flagellin [K02406]
  LMON_0690: Flagellar motor rotation protein MotA [K02556]
  sigL (LMON_2472): RNA polymerase sigma-54 factor [K03092]
  dltA (LMON_0982): D-alanine--poly(phosphoribitol) ligase subunit 1 [K03367; EC 6.1.1.13]
  cheA (LMON_0697): two-component system, chemotaxis family, sensor kinase CheA [K03407; EC 2.7.13.3]
  cheY (LMON_0696): two-component system, chemotaxis family, chemotaxis protein CheY [K03413]
  LMON_0694: two-component system, chemotaxis family, chemotaxis protein CheV [K03415]
  dltB (LMON_0981): membrane protein involved in D-alanine export [K03739]
  dltD (LMON_0978): D-alanine transfer protein [K03740]
  LMON_0294: serine protease Do [K04771; EC 3.4.21.107]
  LMON_1923: D-alanyl-D-alanine carboxypeptidase [K07260; EC 3.4.17.14]
  phoR (LMON_2512): two-component system, OmpR family, phosphate regulon sensor histidine kinase PhoR [K07636; EC 2.7.13.3]
  LMON_2702: two-component system, OmpR family, sensor histidine kinase KdpD [K07646; EC 2.7.13.3]
  resE (LMON_2017): two-component system, OmpR family, sensor histidine kinase ResE [K07651; EC 2.7.13.3]
  LMON_0290: two-component system, OmpR family, sensor histidine kinase VicK [K07652; EC 2.7.13.3]
  phoP (LMON_2513): two-component system, OmpR family, alkaline phosphatase synthesis response regulator PhoP [K07658]
  LMON_2701: DNA-binding response regulator KdpE [K07667]
  LMON_0289: two-component system, OmpR family, response regulator VicR [K07668]
  LMON_2527: Transcriptional regulator DegU, LuxR family [K07692]
  LMON_0051: Histidine kinase of the competence regulon ComD [K07706; EC 2.7.13.3]
  LMON_0052: Response regulator of the competence regulon ComE [K07707]
  LMON_2082: two-component system, sensor histidine kinase YesM [K07718; EC 2.7.13.3]
  LMON_2081: two-component system, response regulator YesN [K07720]
  resD (LMON_2018): two-component system, OmpR family, response regulator ResD [K07775]
  uhpT (LMON_0840): Hexose phosphate transport protein UhpT [K07784]
  LMON_0049: Accessory gene regulator protein B [K07813]
  LMON_2247: Oxalate/formate antiporter [K08177]
  LMON_2383: ABC transporter, permease protein [K09813]
  LMON_2597: Heme efflux system permease HrtB [K09813]
  LMON_2384: ABC transporter ATP-binding protein YvcR [K09814; EC 7.6.2.-]
  LMON_2596: Heme efflux system ATPase HrtA [K09814; EC 7.6.2.-]
  LMON_1031: two-component system, NarL family, sensor histidine kinase LiaS [K11617; EC 2.7.13.3]
  LMON_1032: two-component system, NarL family, response regulator LiaR [K11618]
  LMON_1030: lia operon protein LiaF [K11622]
  LMON_1814: Bacitracin export ATP-binding protein BceA [K11631]
  LMON_2188: Bacitracin export ATP-binding protein BceA [K11631]
  LMON_1812: Bacitracin export permease protein BceB [K11632]
  LMON_2189: Bacitracin export permease protein BceB [K11632]
  dltC (LMON_0980): D-alanine--poly(phosphoribitol) ligase subunit 2 [K14188; EC 6.1.1.13]
  LMON_1762: phosphatidylglycerol lysyltransferase [K14205; EC 2.3.2.3]
  LMON_1070: two-component system, OmpR family, response regulator VanR [K18344]
  LMON_1071: two-component system, OmpR family, sensor histidine kinase VanS [K18345; EC 2.7.13.3]
  lisK (LMON_1441): two-component system, OmpR family, sensor histidine kinase ArlS [K18940; EC 2.7.13.3]
  lisR (LMON_1440): two-component system, OmpR family, response regulator ArlR [K18941]
  LMON_1807: two-component system, OmpR family, sensor histidine kinase BraS/BceS [K19081; EC 2.7.13.3]
  LMON_1811: two-component system, OmpR family, response regulator protein BraR/BceR [K19082]
  LMON_0945: low molecular weight protein-tyrosine phosphatase [K25307; EC 3.1.3.48]

This pathway is Two-component system - Listeria monocytogenes EGD (serotype 1/2a).
KEGG pathway lmod02020
Class: Environmental Information Processing > Signal transduction

Two-component signal transduction systems enable bacteria to sense, respond, and adapt to changes in their environment or in their intracellular state. Each two-component system consists of a sensor protein-histidine kinase (HK) and a response regulator (RR). In the prototypical two-component pathway, the sensor HK phosphorylates its own conserved His residue in response to a signal(s) in the environment. Subsequently, the phosphoryl group of HK is transferred onto a specific Asp residue on the RR. The activated RR can then effect changes in cellular physiology, often by regulating gene expression. Two-component pathways thus often enable cells to sense and respond to stimuli by inducing changes in transcription.
